AGORA2 Citrobacter freundii str ballerup 7851 39: Tyrosine metabolism
Organism: Citrobacter freundii str ballerup 7851 39
11 reactions and 28 genes.

reaction | equation | compartment | EC | gene rule | PMID
3, 4-Dihydroxyphenylethyleneglycol:NAD+ Oxidoreductase | 3,4-Dihydroxymandelaldehyde + proton + Nicotinamide adenine dinucleotide - reduced ⇌ 3,4-Dihydroxyphenylethyleneglycol + Nicotinamide adenine dinucleotide | cytosol | 1.1.1.1 | CFB_RS08120 or WP_019078264.1 or CFB_RS19540 or CFB_RS21800 or WP_019076697.1 or CFB_RS04165 or WP_019076471.1 | -
Gentisate:oxygen 1,2-oxidoreductase (decyclizing) | 2,5-dihydroxybenzoate + O2 ⇌ proton + Maleylpyruvate | cytosol | - | WP_019077221.1 or CFB_RS10600 | -
3-Maleylpyruvate cis-trans-isomerase | Maleylpyruvate ⇌ 3-Fumarylpyruvate | cytosol | - | WP_016152053.1 or WP_075205741.1 or slyD | -
Arogenate dehydrogenase (NAD+) | L-Arogenate + Nicotinamide adenine dinucleotide ⇌ Carbon dioxide + Nicotinamide adenine dinucleotide - reduced + L-tyrosine | cytosol | 1.3.1.43 | 670484.3.2492_10_23.peg | -
2-iminoacetate synthase | S-Adenosyl-L-methionine + Nicotinamide adenine dinucleotide phosphate - reduced + L-tyrosine ⇌ 5-Deoxyadenosine + proton + Iminoglycine + L-methionine + Nicotinamide adenine dinucleotide phosphate + p-Cresol | cytosol | - | 670484.3.4649.peg | -
L tyrosine phenol lyase deaminating pyruvate forming | Water + L-tyrosine → Ammonium + Phenol + Pyruvate | cytosol | 4.1.99.19 | WP_016151547.1 | -
Tyrosine Transaminase | 2-Oxoglutarate + L-tyrosine ⇌ 3-(4-hydroxyphenyl)pyruvate + L-glutamate | cytosol | 2.6.1.1, 2.6.1.5, 2.6.1.57, 2.6.1.9 | 670484.3.1388_21.peg or 670484.3.1897_20.peg or 670484.3.2091_21.peg or 670484.3.218_21.peg or 670484.3.2656_21.peg or 670484.3.3380_16.peg or 670484.3.4277_21.peg or 670484.3.687_21.peg | -
prephenate dehydrogenase | Nicotinamide adenine dinucleotide + Prephenate → 3-(4-hydroxyphenyl)pyruvate + Carbon dioxide + Nicotinamide adenine dinucleotide - reduced | cytosol | 1.3.1.12 | 670484.3.2492_10_23.peg | -
PrephenateNADP+ oxidoreductase(decarboxylating) | Nicotinamide adenine dinucleotide phosphate + Prephenate → 3-(4-hydroxyphenyl)pyruvate + Carbon dioxide + Nicotinamide adenine dinucleotide phosphate - reduced | cytosol | 1.3.1.13 | CFB_RS12785 | -
ATP:[protein]-L-tyrosine O-phosphotransferase (receptor-type) | ATP + proton + Protein tyrosine ⇌ Protein Tyrosine Phosphate + ADP | cytosol | - | WP_071524335.1 or WP_019077848.1 or WP_019077322.1 | -
Catechol O-Methyltransferase | S-Adenosyl-L-methionine + Tyramine → N-methyltyraminium + S-Adenosyl-L-homocysteine + proton | cytosol | 2.1.1.6 | CFB_RS09610 | -